One subsystem of SRR9206185.asm1 (Gibbons-Lab/2021_microbiome_course_data), a genome-scale metabolic model of an organism or community that the file does not name: 138 reactions and 116 genes.
The model file names no subsystems; reactions are grouped by the subsystem or pathway that their identifiers have in BiGG, VMH, KEGG or MetaCyc, so a group may be only a fragment of its pathway.

1. S-Propane-1,2-diol facilitated transport
   (S)-Propane-1,2-diol [extracellular space] ⇌ (S)-Propane-1,2-diol [cytosol]
   Genes: k141_108_165
   MetaNetX MNXR94684

2. Lacaldehyde reductase (S-propane-1,2-diol forming), EC 1.1.1.77
   H+ + L-Lactaldehyde + NADH ⇌ (S)-Propane-1,2-diol + NAD+  (cytosol)
   Genes: k141_103_116 or k141_128_273
   Rhea 15933, 15934; KEGG R02258; MetaNetX MNXR95714

3. 1,3-propanediol dehydrogenase
   3-Hydroxypropanal + H+ + NADPH ⇌ 1,3-Propanediol + NADP+  (cytosol)
   Genes: k141_23_50

4. 2-dehydro-D-gluconate reductase (NADH)
   2-Dehydro-D-gluconate + H+ + NADH → D-Gluconate + NAD+  (cytosol)
   Genes: k141_140_64 or k141_2_65
   Rhea 27910, 27911; MetaNetX MNXR94783

5. 5-keto-D-gluconate 5-reductase
   D-Gluconate + NAD+ ⇌ 5-Dehydro-D-gluconate + H+ + NADH  (cytosol)
   Genes: k141_52_25

6. 5-dehydro-D-gluconate reductase, EC 1.1.1.69
   5-Dehydro-D-gluconate + H+ + NADPH → D-Gluconate + NADP+  (cytosol)
   Genes: k141_52_25
   Rhea 23936, 23937; KEGG R01740; MetaNetX MNXR95065

7. Gluconokinase, EC 2.7.1.12
   ATP + D-Gluconate → 6-Phospho-D-gluconate + ADP + H+  (cytosol)
   Genes: k141_128_150
   Rhea 19433, 19434; KEGG R01737; MetaNetX MNXR100390

8. L-idonate 5-dehydrogenase, EC 1.1.1.264, 1.1.1.366
   5-Dehydro-D-gluconate + H+ + NADH ⇌ L-Idonate + NAD+  (cytosol)
   Rhea 21172, 21173; KEGG R05683; MetaNetX MNXR100801

9. 2-dehydro-D-gluconate reductase (NADPH), EC 1.1.1.215
   2-Dehydro-D-gluconate + H+ + NADPH → D-Gluconate + NADP+  (cytosol)
   Genes: k141_140_64 or k141_2_65
   Rhea 16653, 16654; KEGG R01739; MetaNetX MNXR94784

10. Alpha-amylase
   1,4-alpha-D-glucan → Maltohexaose  (cytosol)
   Genes: k141_141_10
   MetaNetX MNXR95153

11. Amylomaltase (maltohexaose), EC 2.4.1.25
   Maltose + Maltohexaose → D-Glucose + Maltoheptaose  (cytosol)
   Genes: k141_117_211
   MetaNetX MNXR95803

12. Xylose isomerase, EC 5.3.1.5
   D-Glucose ⇌ D-Fructose  (cytosol)
   Genes: k141_40_90
   Rhea 28546, 28547; KEGG R00307; MetaNetX MNXR105254

13. Hexokinase (D-fructose:ATP), EC 2.7.1.1, 2.7.1.4
   ATP + D-Fructose → ADP + D-Fructose 6-phosphate + H+  (cytosol)
   Genes: k141_103_98 or k141_115_3 or k141_130_44 or k141_131_17 or k141_62_7
   KEGG R00867; MetaNetX MNXR100614

14. Allulose 6-phosphate epimerase, EC 5.1.3.-
   Allulose 6-phosphate ⇌ D-Fructose 6-phosphate  (cytosol)
   KEGG R09031; MetaNetX MNXR95774

15. D-fructose 6-phosphate phosphatase
   D-Fructose 6-phosphate + H2O → D-Fructose + Phosphate  (cytosol)
   Genes: k141_141_19 or k141_156_66
   MetaNetX MNXR99077

16. Mannose-6-phosphate isomerase, EC 5.3.1.8
   D-Mannose 6-phosphate ⇌ D-Fructose 6-phosphate  (cytosol)
   Genes: k141_130_22 or k141_13_23 or k141_73_23 or k141_76_15
   KEGG R01819; MetaNetX MNXR101382

17. Maltodextrin glucosidase (maltoheptaose), EC 3.2.1.20
   H2O + Maltoheptaose → D-Glucose + Maltohexaose  (cytosol)
   Genes: k141_103_193 or k141_99_1
   MetaNetX MNXR101623

18. Maltodextrin glucosidase (maltohexaose), EC 3.2.1.20
   H2O + Maltohexaose → D-Glucose + Maltopentaose  (cytosol)
   Genes: k141_103_193 or k141_99_1
   MetaNetX MNXR101622

19. Amylomaltase (maltopentaose), EC 2.4.1.25
   Maltose + Maltopentaose → D-Glucose + Maltohexaose  (cytosol)
   Genes: k141_117_211
   MetaNetX MNXR95802

20. Maltodextrin phosphorylase (maltohexaose), EC 2.4.1.1
   Maltohexaose + Phosphate ⇌ D-Glucose 1-phosphate + Maltopentaose  (cytosol)
   Genes: k141_10_29
   Rhea 29683, 29684; MetaNetX MNXR101633

21. Maltodextrin phosphorylase (maltopentaose), EC 2.4.1.1
   Maltopentaose + Phosphate ⇌ D-Glucose 1-phosphate + Maltotetraose  (cytosol)
   Genes: k141_10_29
   Rhea 29647, 29648; MetaNetX MNXR101632

22. Maltodextrin phosphorylase (maltoheptaose), EC 2.4.1.1
   Maltoheptaose + Phosphate ⇌ D-Glucose 1-phosphate + Maltohexaose  (cytosol)
   Genes: k141_10_29
   MetaNetX MNXR101634

23. Phosphoglucomutase, EC 5.4.2.2, 5.4.2.5, 5.4.2.8
   D-Glucose 1-phosphate ⇌ D-Glucose 6-phosphate  (cytosol)
   Genes: k141_101_23 or k141_140_37 or k141_149_184 or k141_61_7
   KEGG R08639; MetaNetX MNXR102548

24. Maltooligosyltrehalose synthase (maltohexaose)
   Maltohexaose → Maltotetraosyltrehalose  (cytosol)
   MetaNetX MNXR101713

25. Maltooligosyltrehalose trehalohydrolase (maltotetraosyltrehalose)
   H2O + Maltotetraosyltrehalose → Maltotetraose + Trehalose  (cytosol)
   Genes: k141_121_3
   MetaNetX MNXR101708

26. Amylomaltase (maltotetraose), EC 2.4.1.25
   Maltose + Maltotetraose → D-Glucose + Maltopentaose  (cytosol)
   Genes: k141_117_211
   MetaNetX MNXR95801

27. Maltodextrin glucosidase (maltopentaose), EC 3.2.1.20, 3.2.1.74
   H2O + Maltopentaose → D-Glucose + Maltotetraose  (cytosol)
   Genes: k141_103_193 or k141_99_1
   MetaNetX MNXR101621

28. Maltodextrin glucosidase (maltotetraose)
   H2O + Maltotetraose → D-Glucose + Maltotriose  (cytosol)
   Genes: k141_103_193 or k141_2_182 or k141_99_1
   MetaNetX MNXR101620

29. Amylomaltase (maltotriose), EC 2.4.1.25
   Maltose + Maltotriose → D-Glucose + Maltotetraose  (cytosol)
   Genes: k141_117_211
   MetaNetX MNXR95800

30. Maltodextrin glucosidase (maltotriose), EC 3.2.1.20
   H2O + Maltotriose → D-Glucose + Maltose  (cytosol)
   Genes: k141_103_193 or k141_156_130 or k141_2_182 or k141_99_1
   MetaNetX MNXR101619

31. Maltose trehalose isomerase, EC 5.4.99.16
   Trehalose ⇌ Maltose  (cytosol)
   Genes: k141_103_193 or k141_2_182
   Rhea 15145, 15146; KEGG R01557, R06218; MetaNetX MNXR101757

32. Maltooligosyltrehalose synthase (maltopentaose)
   Maltopentaose → Maltotriosyltrehalose  (cytosol)
   MetaNetX MNXR101712

33. Maltooligosyltrehalose trehalohydrolase (maltotriosyltrehalose)
   H2O + Maltotriosyltrehalose → Maltotriose + Trehalose  (cytosol)
   Genes: k141_121_3
   MetaNetX MNXR101707

34. Alpha-amylase (periplasm)
   1,4-alpha-D-glucan → Maltohexaose  (periplasm)
   Genes: k141_103_193
   MetaNetX MNXR95153

35. N-acetylmuramate 6-phosphate hydrolase, EC 4.2.1.126
   N-acetylmuramate 6-phosphate + H2O → N-Acetyl-D-glucosamine 6-phosphate + D-Lactate  (cytosol)
   Genes: k141_108_132
   Rhea 26410, 26411; KEGG R08555; MetaNetX MNXR95273

36. N-acetylglucosamine-6-phosphate deacetylase, EC 3.5.1.25
   N-Acetyl-D-glucosamine 6-phosphate + H2O → Acetate + D-Glucosamine 6-phosphate  (cytosol)
   Genes: k141_103_87 or k141_60_132
   Rhea 22936, 22937; KEGG R02059; MetaNetX MNXR95528

37. Glucosamine-6-phosphate deaminase, EC 3.5.99.6
   D-Glucosamine 6-phosphate + H2O → D-Fructose 6-phosphate + Ammonium  (cytosol)
   Genes: k141_159_11
   KEGG R00765; MetaNetX MNXR99905

38. N-acetylmannosamine 6-phosphate epimerase, EC 5.1.3.9
   N-Acetyl-D-mannosamine 6-phosphate ⇌ N-Acetyl-D-glucosamine 6-phosphate  (cytosol)
   Rhea 25257, 25258; KEGG R02087; MetaNetX MNXR95804

39. Alcohol dehydrogenase (methanol), EC 1.1.1.244
   Methanol + NAD+ ⇌ Formaldehyde + H+ + NADH  (cytosol)
   Genes: k141_103_116 or k141_127_11 or k141_128_273
   Rhea 19401, 19402; KEGG R00605; MetaNetX MNXR95708

40. Alcohol dehydrogenase (glycerol), EC 1.1.1.21, 1.1.1.72
   D-Glyceraldehyde + H+ + NADH ⇌ Glycerol + NAD+  (cytosol)
   Genes: k141_128_273
   Rhea 30027, 30028; KEGG R01036; MetaNetX MNXR95709

41. Glycerol kinase, EC 2.7.1.30
   ATP + Glycerol → ADP + Glycerol 3-phosphate + H+  (cytosol)
   Genes: k141_10_10 or k141_128_150
   Rhea 21644, 21645; KEGG R00847; MetaNetX MNXR100348

42. Glycerol-3-phosphate dehydrogenase (NADP), EC 1.1.1.94
   Glycerol 3-phosphate + NADP+ ⇌ Dihydroxyacetone phosphate + H+ + NADPH  (cytosol)
   Genes: k141_149_180
   Rhea 11096, 11097; KEGG R00844; MetaNetX MNXR99877

43. Alkaline phosphatase, EC 3.1.3.1, 3.1.3.2
   Dihydroxyacetone phosphate + H2O → Dihydroxyacetone + Phosphate  (cytosol)
   Genes: k141_147_44 or k141_42_20
   Rhea 51728, 51729; KEGG R01010; MetaNetX MNXR95764

44. Dihydroxyacetone phosphotransferase, EC 2.7.1.121
   Dihydroxyacetone + Phosphoenolpyruvate → Dihydroxyacetone phosphate + Pyruvate  (cytosol)
   Genes: k141_110_42
   Rhea 18381, 18382; KEGG R01012; MetaNetX MNXR97364

45. L-fuculose 1-phosphate aldolase, EC 4.1.2.17
   L-Fuculose 1-phosphate ⇌ Dihydroxyacetone phosphate + L-Lactaldehyde  (cytosol)
   Genes: k141_148_4
   Rhea 12933, 12934; KEGG R02262; MetaNetX MNXR99470

46. Rhamnulose-1-phosphate aldolase, EC 4.1.2.19
   L-Rhamnulose 1-phosphate ⇌ Dihydroxyacetone phosphate + L-Lactaldehyde  (cytosol)
   Genes: k141_128_269 or k141_128_272
   Rhea 19689, 19690; KEGG R02263; MetaNetX MNXR104043

47. Tagatose-bisphosphate aldolase, EC 4.1.2.40
   D-Tagatose 1,6-biphosphate ⇌ Dihydroxyacetone phosphate + Glyceraldehyde 3-phosphate  (cytosol)
   Genes: k141_121_32
   Rhea 22948, 22949; KEGG R01069; MetaNetX MNXR104798

48. 2-dehydro-3-deoxy-6-phosphogalactonate aldolase, EC 4.1.2.21, 4.1.2.55
   2-Dehydro-3-deoxy-D-galactonate 6-phosphate ⇌ Glyceraldehyde 3-phosphate + Pyruvate  (cytosol)
   Rhea 24464, 24465; KEGG R01064; MetaNetX MNXR97220

49. Methylisocitrate lyase, EC 4.1.3.30
   Methylisocitrate ⇌ Pyruvate + Succinate  (cytosol)
   Genes: k141_82_4
   Rhea 16809, 16810; KEGG R00409; MetaNetX MNXR101415

50. 3-oxoacid CoA-transferase (Succinyl-CoA: 3-methylbutanoate)
   3-Methylbutanoic acid + Succinyl-CoA ⇌ Isovaleryl-CoA + Succinate  (cytosol)
   Genes: k141_99_79
   MetaNetX MNXR102149

51. 3-Methylbutanoyl-CoA:(acceptor) 2,3-oxidoreductase, EC 1.3.8.4, 1.3.8.7, 1.3.99.10
   FAD + Isovaleryl-CoA ⇌ 3-Methylbut-2-enoyl-CoA + FADH2  (cytosol)
   Rhea 12276, 12277; KEGG R04095; MetaNetX MNXR95318

52. Propanoyl-CoA: succinate CoA-transferase, EC 2.8.3.1
   Propanoyl-CoA + Succinate → Propionate (n-C3:0) + Succinyl-CoA  (cytosol)
   Genes: k141_99_79
   MetaNetX MNXR103103

53. Acetate-CoA ligase (ADP-forming), EC 6.2.1.13
   ATP + CoA + Propionate (n-C3:0) → ADP + Phosphate + Propanoyl-CoA  (cytosol)
   Genes: k141_128_260
   MetaNetX MNXR95221

54. 2-methylcitrate synthase, EC 2.3.3.5
   H2O + Oxaloacetate + Propanoyl-CoA → 2-Methylcitrate + CoA + H+  (cytosol)
   Genes: k141_149_128
   Rhea 23780, 23781; KEGG R00931; MetaNetX MNXR101417

55. 2-methylcitrate dehydratase, EC 4.2.1.79
   2-Methylcitrate → Cis-2-Methylaconitate + H2O  (cytosol)
   Rhea 17725, 17726; KEGG R04424; MetaNetX MNXR101413

56. 2-methylisocitrate dehydratase, EC 4.2.1.99
   Cis-2-Methylaconitate + H2O ⇌ Methylisocitrate  (cytosol)
   Genes: k141_149_130
   Rhea 17941, 17942; KEGG R04425; MetaNetX MNXR101580

57. Phosphate acetyltransferase, EC 2.3.1.222, 2.3.1.8
   Phosphate + Propanoyl-CoA → CoA + Propanoyl phosphate  (cytosol)
   Genes: k141_103_187 or k141_127_8
   Rhea 28046, 28047; KEGG R00921; MetaNetX MNXR102416

58. Propionate kinase, EC 2.7.2.15
   ADP + Propanoyl phosphate ⇌ ATP + Propionate (n-C3:0)  (cytosol)
   Genes: k141_103_188
   MetaNetX MNXR95897

59. Methylmalonyl-CoA mutase
   Succinyl-CoA → (S)-Methylmalonyl-CoA  (cytosol)
   Genes: k141_149_147
   MetaNetX MNXR101660

60. Methylmalonyl-CoA decarboxylase, EC 4.1.1.41, 4.1.1.9
   H+ + (S)-Methylmalonyl-CoA → CO2 + Propanoyl-CoA  (cytosol)
   Genes: k141_121_27
   Rhea 21396, 21397; KEGG R00923; MetaNetX MNXR101656

61. Methylmalonyl-CoA epimerase, EC 5.1.99.1
   (R)-Methylmalonyl-CoA ⇌ (S)-Methylmalonyl-CoA  (cytosol)
   Genes: k141_121_26
   Rhea 20553, 20554; KEGG R02765; MetaNetX MNXR101657

62. Methylmalonyl-CoA mutase, EC 5.4.99.2
   Succinyl-CoA → (R)-Methylmalonyl-CoA  (cytosol)
   Genes: k141_149_147 or (k141_149_147 and k141_149_148)
   Rhea 22888, 22889; KEGG R00833; MetaNetX MNXR101661

63. Glycerol-3-phosphatase, EC 3.1.3.2, 3.1.3.21
   Glycerol 3-phosphate + H2O → Glycerol + Phosphate  (cytosol)
   Genes: k141_141_19
   KEGG R00841; MetaNetX MNXR99894

64. Alcohol dehydrogenase (butanol), EC 1.1.1.-
   Butanol + NAD+ ⇌ Butanal + H+ + NADH  (cytosol)
   Genes: k141_128_273
   Rhea 33199, 33200; KEGG R03544; MetaNetX MNXR95728

65. Aldehyde dehydrogenase (butanal, NAD)
   Butanal + H2O + NAD+ → Butyrate (n-C4:0) + 2 H+ + NADH  (cytosol)
   MetaNetX MNXR95755

66. Aldehyde dehydrogenase (propanal, NADP)
   H2O + NADP+ + Propanal → 2 H+ + NADPH + Propionate (n-C3:0)  (cytosol)
   Genes: k141_23_50
   MetaNetX MNXR95754

67. Allose kinase, EC 2.7.1.55
   D-Allose + ATP → ADP + D-Allose 6-phosphate + H+  (cytosol)
   Genes: k141_103_98
   KEGG R03576; MetaNetX MNXR95765

68. Allose 6-phosphate isomerase, EC 5.3.1.6
   D-Allose 6-phosphate ⇌ Allulose 6-phosphate  (cytosol)
   Genes: k141_33_63
   Rhea 28430, 28431; KEGG R09030; MetaNetX MNXR95766

69. Altronate hydrolase, EC 4.2.1.7
   D-Altronate → 2-Dehydro-3-deoxy-D-gluconate + H2O  (cytosol)
   Genes: k141_23_1
   Rhea 15957, 15958; KEGG R01540; MetaNetX MNXR138045

70. 2-dehydro-3-deoxygluconokinase, EC 2.7.1.178, 2.7.1.45
   2-Dehydro-3-deoxy-D-gluconate + ATP → 2-Dehydro-3-deoxy-D-gluconate 6-phosphate + ADP + H+  (cytosol)
   Genes: k141_23_3
   Rhea 14797, 14798; KEGG R01541; MetaNetX MNXR138209

71. N-acetyl-D-mannosamine kinase, EC 2.7.1.60
   N-Acetyl-D-mannosamine + ATP → N-Acetyl-D-mannosamine 6-phosphate + ADP + H+  (cytosol)
   Genes: k141_131_17 or k141_46_57
   Rhea 25253, 25254; KEGG R02705; MetaNetX MNXR95805

72. L-fucose isomerase, EC 5.3.1.3
   D Arabinose ⇌ D-Ribulose  (cytosol)
   Genes: k141_10_8
   Rhea 13849, 13850; KEGG R01577; MetaNetX MNXR95909

73. L-arabinose isomerase, EC 5.3.1.4, 5.3.1.5
   L-Arabinose ⇌ L-Ribulose  (cytosol)
   Genes: k141_148_3
   MetaNetX MNXR95922

74. L-ribulokinase (L-ribulose), EC 2.7.1.16
   ATP + L-Ribulose → ADP + H+ + L-Ribulose 5-phosphate  (cytosol)
   Genes: k141_128_269 or k141_148_2 or k141_40_93
   Rhea 22072, 22073; KEGG R02439; MetaNetX MNXR103433

75. L-ribulose-phosphate 4-epimerase, EC 5.1.3.4
   L-Ribulose 5-phosphate ⇌ D-Xylulose 5-phosphate  (cytosol)
   Genes: k141_148_4 or k141_61_11
   Rhea 22368, 22369; KEGG R05850; MetaNetX MNXR103434

76. 3,5-cyclic-nucleotide phosphodiesterase
   Cyclic diguanosine monophosphate + H2O → 5-Phosphoguanylyl(3->5)guanosine + H+  (cytosol)
   Genes: k141_115_6 or k141_2_173 or k141_2_37 or k141_48_27 or k141_49_6
   MetaNetX MNXR96524

77. 2,4-dihydroxyhept-2-ene-1,7-dioic acid aldolase, EC 4.1.2.52
   2,4-Dihydroxyhept-2-enedioate → Pyruvate + Succinic semialdehyde  (cytosol)
   KEGG R01647; MetaNetX MNXR138233

78. 2,5-diketo-D-gluconate reductase
   2,5-diketo-D-gluconate + H+ + NADPH → 2-Dehydro-L-gulonate + NADP+  (cytosol)
   Genes: k141_48_128
   MetaNetX MNXR97489

79. 2-Dehydro-L-gulonate reductase to gluconate (NADH)
   2-Dehydro-L-gulonate + H+ + NADH → D-Gluconate + NAD+  (cytosol)
   Genes: k141_140_64
   MetaNetX MNXR94785

80. 2-Dehydro-L-gulonate reductase to gluconate (NADPH)
   2-Dehydro-L-gulonate + H+ + NADPH → D-Gluconate + NADP+  (cytosol)
   Genes: k141_140_64
   MetaNetX MNXR94786

81. 2-dehydro-L-gulonate reductase (NADH)
   2-Dehydro-L-gulonate + H+ + NADH → L-Idonate + NAD+  (cytosol)
   Genes: k141_140_64 or k141_2_65
   MetaNetX MNXR94787

82. 2-dehydro-L-gulonate reductase (NADPH)
   2-Dehydro-L-gulonate + H+ + NADPH → L-Idonate + NADP+  (cytosol)
   Genes: k141_140_64 or k141_2_65
   MetaNetX MNXR94788

83. 2,5-diketo-D-gluconate reductase (NADH)
   2,5-diketo-D-gluconate + H+ + NADH → 5-Dehydro-D-gluconate + NAD+  (cytosol)
   Genes: k141_140_64 or k141_2_65
   Rhea 30103, 30104; MetaNetX MNXR97490

84. 2,5-diketo-D-gluconate reductase (NADPH), EC 1.1.1.215
   2,5-diketo-D-gluconate + H+ + NADPH → 5-Dehydro-D-gluconate + NADP+  (cytosol)
   Genes: k141_140_64 or k141_2_65
   Rhea 27634, 27635; KEGG R08879; MetaNetX MNXR97491

85. Deoxyribokinase, EC 2.7.1.15
   ATP + Deoxyribose → 2-Deoxy-D-ribose 5-phosphate + ADP + H+  (cytosol)
   Genes: k141_130_44 or k141_130_45
   KEGG R02750; MetaNetX MNXR97781

86. Deoxyribose-phosphate aldolase, EC 4.1.2.4
   2-Deoxy-D-ribose 5-phosphate → Acetaldehyde + Glyceraldehyde 3-phosphate  (cytosol)
   Genes: k141_128_152 or k141_35_8
   Rhea 12821, 12822; KEGG R01066; MetaNetX MNXR97787

87. Aldehyde dehydrogenase (acetaldehyde, NADP), EC 1.2.1.-, 1.2.1.4, 1.2.1.5
   Acetaldehyde + H2O + NADP+ → Acetate + 2 H+ + NADPH  (cytosol)
   Genes: k141_23_50 or k141_3_11 or k141_48_77
   Rhea 25298, 25299; KEGG R00711; MetaNetX MNXR95750

88. D(-)-tartrate dehydratase, EC 4.2.1.81
   D-tartrate → H2O + Oxaloacetate  (cytosol)
   Genes: k141_117_103
   Rhea 18289, 18290; KEGG R00340; MetaNetX MNXR97802

89. D-xylonate dehydratase
   D-Xylonate ⇌ 2-dehydro-3-deoxy-D-arabinonate + H2O  (cytosol)
   Genes: k141_149_136

90. D-fructose 1-phosphate phosphatase
   D-Fructose 1-phosphate + H2O → D-Fructose + Phosphate  (cytosol)
   Genes: k141_141_19 or k141_156_66

91. L-fucose isomerase, EC 5.3.1.3
   L-Fucose ⇌ L-fuculose  (cytosol)
   Genes: k141_10_8
   MetaNetX MNXR99468

92. L-fuculokinase, EC 2.7.1.51
   ATP + L-fuculose → ADP + L-Fuculose 1-phosphate + H+  (cytosol)
   Rhea 12376, 12377; KEGG R03241; MetaNetX MNXR99469

93. Beta-fructofuranosidase, EC 3.2.1.26
   H2O + Sucrose 6-phosphate → D-Fructose + D-Glucose 6-phosphate  (cytosol)
   Genes: k141_62_5 or k141_9_5
   KEGG R03921; MetaNetX MNXR99590

94. Galactarate dehydratase, EC 4.2.1.42
   D-Galactarate → 5-Dehydro-4-deoxy-D-glucarate + H2O  (cytosol)
   Genes: k141_23_1
   Rhea 16005, 16006; KEGG R05608; MetaNetX MNXR99955

95. 5-dehydro-4-deoxyglucarate aldolase, EC 4.1.2.20
   5-Dehydro-4-deoxy-D-glucarate → 2-Hydroxy-3-oxopropanoate + Pyruvate  (cytosol)
   Rhea 27726, 27727; KEGG R02754; MetaNetX MNXR100219

96. Hydroxypyruvate isomerase, EC 5.3.1.22
   Hydroxypyruvate ⇌ 2-Hydroxy-3-oxopropanoate  (cytosol)
   Rhea 11952, 11953; KEGG R01394; MetaNetX MNXR100692

97. Galactonate dehydratase, EC 4.2.1.140, 4.2.1.6
   D-Galactonate → 2-Dehydro-3-deoxy-D-galactonate + H2O  (cytosol)
   Rhea 18649, 18650; KEGG R03033; MetaNetX MNXR99957

98. 2-dehydro-3-deoxygalactonokinase, EC 2.7.1.178, 2.7.1.58
   2-Dehydro-3-deoxy-D-galactonate + ATP → 2-Dehydro-3-deoxy-D-galactonate 6-phosphate + ADP + H+  (cytosol)
   Rhea 16525, 16526; KEGG R03387; MetaNetX MNXR97213

99. Aldose-1-epimerase, EC 5.1.3.3
   Beta D-Galactose → D-Galactose  (periplasm)
   Genes: k141_103_27
   Rhea 28675, 28676; MetaNetX MNXR99987

100. A-galactosidase (melibiose), EC 3.2.1.22
   H2O + Melibiose → D-Galactose + D-Glucose  (cytosol)
   Genes: k141_103_193 or k141_99_1 or k141_99_43
   MetaNetX MNXR138470

101. Galactokinase, EC 2.7.1.6
   ATP + D-Galactose ⇌ ADP + Alpha-D-Galactose 1-phosphate + H+  (cytosol)
   Genes: k141_76_12
   Rhea 13553, 13554; KEGG R01092; MetaNetX MNXR99985

102. Galactitol-1-phosphate dehydrogenase, EC 1.1.1.251
   Galactitol 1-phosphate + NAD+ ⇌ H+ + NADH + D-Tagatose 6-phosphate  (cytosol)
   Genes: k141_103_116
   KEGG R05571; MetaNetX MNXR100275

103. Phosphofructokinase, EC 2.7.1.11, 2.7.1.144, 2.7.1.56
   ATP + D-Tagatose 6-phosphate → ADP + H+ + D-Tagatose 1,6-biphosphate  (cytosol)
   Genes: k141_149_121 or k141_156_62
   Rhea 12420, 12421; KEGG R03236; MetaNetX MNXR102509

104. Glucuronate isomerase (D-glucuronate), EC 5.3.1.12
   D-Glucuronate ⇌ D-Fructuronate  (cytosol)
   Genes: k141_54_92
   Rhea 13049, 13050; KEGG R01482; MetaNetX MNXR100468

105. Mannonate oxidoreductase, EC 1.1.1.57
   D-Mannonate + NAD+ ⇌ D-Fructuronate + H+ + NADH  (cytosol)
   Rhea 15729, 15730; KEGG R02454; MetaNetX MNXR101389

106. Glucuronate isomerase (D-galacturonate), EC 5.3.1.12
   D-Galacturonate ⇌ D-Tagaturonate  (cytosol)
   Genes: k141_54_92
   KEGG R01983; MetaNetX MNXR100469

107. Tagaturonate reductase, EC 1.1.1.58
   D-Altronate + NAD+ ⇌ H+ + NADH + D-Tagaturonate  (cytosol)
   Genes: k141_54_94
   Rhea 17813, 17814; KEGG R02555; MetaNetX MNXR104710

108. Hydroxypyruvate reductase (NADH), EC 1.1.1.26, 1.1.1.29, 1.1.1.81
   H+ + Hydroxypyruvate + NADH → (R)-Glycerate + NAD+  (cytosol)
   Genes: k141_140_64 or k141_156_57 or k141_2_65 or k141_61_43
   Rhea 17905, 17906; KEGG R01388; MetaNetX MNXR100325

109. Hydroxypyruvate reductase (NADPH), EC 1.1.1.79, 1.1.1.81
   H+ + Hydroxypyruvate + NADPH → (R)-Glycerate + NADP+  (cytosol)
   Genes: k141_140_64 or k141_156_57 or k141_2_65
   Rhea 18657, 18658; KEGG R01392; MetaNetX MNXR100336

110. Ketoinositol reductase
   2-Inosose + H+ + NADPH → Myo-Inositol + NADP+  (cytosol)
   Genes: k141_130_122
   MetaNetX MNXR100838

111. B-galactosidase, EC 3.2.1.108, 3.2.1.23
   H2O + Lactose → D-Galactose + D-Glucose  (cytosol)
   Genes: k141_102_9 or k141_117_166 or k141_54_301 or k141_97_19
   Rhea 10076, 10077; KEGG R01100, R06114; MetaNetX MNXR101000

112. B-galactosidase, EC 3.2.1.108, 3.2.1.23
   H2O + Lactose → D-Galactose + D-Glucose  (periplasm)
   Genes: k141_103_67
   Rhea 10076, 10077; KEGG R01100, R06114; MetaNetX MNXR101000

113. Lyxose isomerase, EC 5.3.1.-
   L-Lyxose → L-Xylulose  (cytosol)
   Genes: k141_128_270
   KEGG R01906; MetaNetX MNXR138561

114. L-xylulokinase, EC 2.7.1.53
   ATP + L-Xylulose → ADP + H+ + L-Xylulose 5-phosphate  (cytosol)
   Rhea 18869, 18870; KEGG R01901; MetaNetX MNXR138925

115. L-xylulose 5-phosphate 3-epimerase, EC 5.-.-.-, 5.1.3.22
   L-Xylulose 5-phosphate → L-Ribulose 5-phosphate  (cytosol)
   Rhea 18497, 18498; KEGG R03244; MetaNetX MNXR105224

116. Malate decarboxylating oxidoreductase (decarboxylating), EC 1.1.1.83
   D-Malate + NAD+ → CO2 + NADH + Pyruvate  (cytosol)
   Genes: k141_94_6
   Rhea 18365, 18366; KEGG R00215; MetaNetX MNXR101339

117. D-mannonate hydrolyase, EC 4.2.1.8
   D-Mannonate → 2-Dehydro-3-deoxy-D-gluconate + H2O  (cytosol)
   Genes: k141_108_135 or k141_48_78
   Rhea 20097, 20098; KEGG R05606; MetaNetX MNXR138624

118. 2-Oxobutanoate formate lyase, EC 2.3.1.54
   2-Oxobutanoate + CoA → Formate + Propanoyl-CoA  (cytosol)
   Genes: k141_108_143 or k141_50_15 or (k141_108_143 and k141_108_144) or (k141_50_15 and k141_50_16)
   Rhea 28054, 28055; KEGG R06987; MetaNetX MNXR102135

119. Phosphoglycolate phosphatase, EC 3.1.3.18
   2-Phosphoglycolate + H2O → Glycolate + Phosphate  (cytosol)
   Genes: k141_102_45 or k141_128_41 or k141_60_110
   Rhea 14369, 14370; KEGG R01334; MetaNetX MNXR102543

120. Phosphomannomutase, EC 5.4.2.8
   D-Mannose 1-phosphate ⇌ D-Mannose 6-phosphate  (cytosol)
   Genes: k141_140_37 or k141_61_7
   Rhea 11140, 11141; KEGG R01818; MetaNetX MNXR101729

121. Mannose 6-phosphate phosphatase
   H2O + D-Mannose 6-phosphate → D-Mannose + Phosphate  (cytosol)
   Genes: k141_141_19 or k141_156_66
   Rhea 28554, 28555; MetaNetX MNXR101671

122. Hexokinase (D-mannose:ATP), EC 2.7.1.1, 2.7.1.7
   ATP + D-Mannose → ADP + H+ + D-Mannose 6-phosphate  (cytosol)
   Genes: k141_115_3 or k141_131_17
   Rhea 11028, 11029; KEGG R01326; MetaNetX MNXR95795

123. Propane-1,2-diol:NADP+ 1-oxidoreductase, EC 1.1.1
   H+ + D-Lactaldehyde + NADPH → (R)-Propane-1,2-diol + NADP+  (cytosol)
   Genes: k141_48_128
   MetaNetX MNXR103108

124. Phosphopentomutase, EC 5.4.2.2, 5.4.2.7
   Alpha-D-Ribose 1-phosphate ⇌ Alpha-D-Ribose 5-phosphate  (cytosol)
   Genes: k141_140_37 or k141_61_7
   MetaNetX MNXR103115

125. Ribose 5-phosphate phosphatase
   H2O + Alpha-D-Ribose 5-phosphate → Phosphate + D-Ribose  (cytosol)
   Genes: k141_141_19 or k141_156_66
   MetaNetX MNXR103410

126. Ribokinase, EC 2.7.1.15
   ATP + D-Ribose → ADP + H+ + Alpha-D-Ribose 5-phosphate  (cytosol)
   Genes: k141_130_44 or k141_130_45
   MetaNetX MNXR103431

127. L-rhamnose isomerase, EC 5.3.1.14
   L-Rhamnose ⇌ L-Rhamnulose  (cytosol)
   Genes: k141_128_270
   Rhea 23160, 23161; KEGG R02437; MetaNetX MNXR104038

128. Rhamnulokinase, EC 2.7.1.5
   ATP + L-Rhamnulose → ADP + H+ + L-Rhamnulose 1-phosphate  (cytosol)
   Genes: k141_128_269
   Rhea 20117, 20118; KEGG R03014; MetaNetX MNXR104039

129. Sucrose hydrolyzing enzyme, EC 2.4.1.10, 2.4.1.4, 2.4.1.9, 3.2.1.10, 3.2.1.20, 3.2.1.26, 3.2.1.48
   H2O + Sucrose → D-Fructose + D-Glucose  (cytosol)
   Genes: k141_103_193 or k141_62_5 or k141_9_5
   KEGG R00801, R06087; MetaNetX MNXR104638

130. Trehalose-6-phosphate hydrolase, EC 3.2.1.122, 3.2.1.93
   H2O + Alpha,alpha'-Trehalose 6-phosphate → D-Glucose 6-phosphate + D-Glucose  (cytosol)
   Genes: k141_103_193 or k141_121_3
   Rhea 23008, 23009; KEGG R00837, R06113; MetaNetX MNXR104925

131. UDP-N-acetyl-D-glucosamine pyrophosphohydrolase (periplasm), EC 3.6.1.45
   H2O + UDP-N-acetyl-D-glucosamine → N-Acetyl-D-glucosamine 1-phosphate + 2 H+ + UMP  (periplasm)
   Genes: k141_115_13
   MetaNetX MNXR105020

132. N-acetyl-D-glucosamine 1-phosphatase (periplasm), EC 3.1.3.10
   N-Acetyl-D-glucosamine 1-phosphate + H2O → N-Acetyl-D-glucosamine + Phosphate  (periplasm)
   MetaNetX MNXR95245

133. UDPglucose 4-epimerase, EC 5.1.3.2
   UDPglucose ⇌ UDPgalactose  (cytosol)
   Genes: k141_110_66 or k141_149_72 or k141_26_23 or k141_2_12 or k141_2_172
   Rhea 22168, 22169; KEGG R00291; MetaNetX MNXR143428

134. Acyl-CoA dehydrogenase (pentanoyl-CoA)
   FAD + Pentanoyl-CoA ⇌ FADH2 + Pent-2-enoyl-CoA  (cytosol)
   Genes: k141_94_56
   Rhea 43456, 43457; MetaNetX MNXR105196

135. Xylose isomerase, EC 5.3.1.5
   D-Xylose ⇌ D-Xylulose  (cytosol)
   Genes: k141_40_90
   Rhea 22816, 22817; KEGG R01432; MetaNetX MNXR105253

136. Xylulokinase, EC 2.7.1.17
   ATP + D-Xylulose → ADP + H+ + D-Xylulose 5-phosphate  (cytosol)
   Genes: k141_128_150 or k141_148_2 or k141_40_93
   Rhea 10964, 10965; KEGG R01639; MetaNetX MNXR105255

137. Phenylacetate-CoA ligase, EC 6.2.1.30
   ATP + CoA + Phenylacetic acid → AMP + Phenylacetyl-CoA + Diphosphate  (cytosol)
   Genes: k141_73_47
   Rhea 20956, 20957; KEGG R02539; MetaNetX MNXR102315

138. Phenylacetyl-CoA thioesterase
   H2O + Phenylacetyl-CoA → CoA + H+ + Phenylacetic acid  (cytosol)

Subsystem: Alternate Carbon Metabolism